blankName (saracardoso/Metabolic_Models): Nicotinate and nicotinamide metabolism
Organism: Homo sapiens
32 reactions and 48 genes.

1. MAR00712, EC 1.1.1.42
   isocitrate + NADP+ -> AKG + CO2 + NADPH  (peroxisome)
   Genes: IDH1 or IDH2
   Evidence: PMID 15173171, 10521434

2. MAR03992, EC 1.6.2.2
   2 ferricytochrome B5 + NADH -> 2 ferrocytochrome B5 + H+ + NAD+  (cytosol)
   Genes: CYB5R4 or CYB5R3 or CYB5R1 or CYB5R2 or CYB5R5
   Evidence: PMID 2500149, 6841358, 7294831, 8143727 Closed in the default model.

3. MAR04228, EC 1.13.11.6
   3-hydroxyanthranilate + O2 -> 2-amino-3-carboxymuconate semialdehyde + H+  (cytosol)
   Genes: HAAO
   Evidence: PMID 12007609

4. MAR04263, EC 3.6.1.22
   H2O + NAD+ -> AMP + 2 H+ + nicotinamide D-ribonucleotide  (cytosol)
   Genes: NUDT12 Closed in the default model.

5. MAR04259, EC 3.5.1.42
   H2O + nicotinamide D-ribonucleotide -> H+ + NH3 + nicotinate ribonucleotide  (cytosol)
   Evidence: PMID 7021549

6. MAR04252, EC 3.1.3.5
   H2O + nicotinate ribonucleotide -> nicotinate D-ribonucleoside + Pi  (cytosol)
   Genes: ACP3 or NT5C2 or NT5C1A or NT5C3A or NT5C or NT5E or NT5C3B or RBAK or NT5C1B or NT5M or NT5C1B-RDH14
   Evidence: PMID 11690631, 17405878, 6284244, 7999131

7. MAR04253
   ATP + nicotinate D-ribonucleoside -> ADP + H+ + nicotinate ribonucleotide  (cytosol)
   Genes: NMRK2 or NMRK1

8. MAR04254, EC 2.4.2.11
   H+ + nicotinate + PRPP <-> nicotinate ribonucleotide + PPi  (cytosol)
   Genes: NAPRT
   Evidence: PMID 17604275

9. MAR04257, EC 2.7.7.1, 2.7.7.18
   ATP + H+ + nicotinate ribonucleotide -> deamido-NAD + PPi  (cytosol)
   Genes: NMNAT2 or NMNAT3 or NMNAT1 Closed in the default model.

10. MAR04255, EC 3.6.1.22, 3.6.1.9
   deamido-NAD + H2O -> AMP + 2 H+ + nicotinate ribonucleotide  (cytosol)
   Genes: NUDT12 or ENPP3 or ENPP1
   Evidence: PMID 11579996, 11946484 Closed in the default model.

11. MAR04260, EC 6.3.5.1
   ATP + deamido-NAD + glutamine + H2O -> AMP + glutamate + H+ + NAD+ + PPi  (cytosol)
   Genes: NADSYN1
   Evidence: PMID 11947665, 12547821, 2107886 Closed in the default model.

12. MAR04261, EC 6.3.5.1
   ATP + deamido-NAD + NH3 -> AMP + NAD+ + PPi  (cytosol)
   Genes: NADSYN1 Closed in the default model.

13. MAR04662, EC 2.4.2.1
   nicotinate D-ribonucleoside + Pi -> H+ + nicotinate + ribose-1-phosphate  (cytosol)
   Genes: PNP
   Evidence: PMID 2301, 37803

14. MAR08791, EC 2.4.2.1
   H+ + nicotinamide + ribose-1-phosphate <-> nicotinamide ribonucleoside + Pi  (cytosol)
   Genes: PNP

15. MAR04265, EC 2.7.1.22
   ATP + nicotinamide ribonucleoside -> ADP + H+ + nicotinamide D-ribonucleotide  (cytosol)
   Genes: NMRK2 or NMRK1

16. MAR04262, EC 2.4.2.12
   nicotinamide D-ribonucleotide + PPi <-> H+ + nicotinamide + PRPP  (cytosol)
   Genes: NAMPT
   Evidence: PMID 12555668, 1443581, 14612543, 4344987, 6176238

17. MAR07676, EC 2.1.1.1
   nicotinamide + SAM -> 1-methylnicotinamide + SAH  (cytosol)
   Genes: NNMT

18. MAR04251, EC 2.4.2.19
   2 H+ + PRPP + quinolinate -> CO2 + nicotinate ribonucleotide + PPi  (cytosol)
   Genes: QPRT
   Evidence: PMID 17868694 Closed in the default model.

19. MAR04264, EC 3.1.3.5
   H2O + nicotinamide D-ribonucleotide -> nicotinamide ribonucleoside + Pi  (cytosol)
   Genes: ACP3 or NT5C2 or NT5C1A or NT5C3A or NT5C or NT5E or NT5C3B or NT5C1B or NT5M or NT5C1B-RDH14 Closed in the default model.

20. Nicotinamide-Nucleotide Adenylyltransferase, EC 2.7.4.6
   ATP + H+ + nicotinamide D-ribonucleotide -> NAD+ + PPi  (cytosol)
   Genes: NMNAT2 or NMNAT3

21. MAR04267, EC 2.7.7.1
   ATP + H+ + nicotinamide D-ribonucleotide -> NAD+ + PPi  (mitochondria)
   Genes: NMNAT2 or NMNAT3 or NMNAT1 Closed in the default model.

22. MAR04269, EC 2.7.1.23
   ATP + NAD+ -> ADP + H+ + NADP+  (cytosol)
   Genes: NADK or NADK2
   Evidence: PMID 11594753

23. MAR04270, EC 3.1.3.2
   H2O + NADP+ -> NAD+ + Pi  (cytosol)
   Genes: ACP3 or ACP5 or ACP4 or ACP1 or PXYLP1 or ACP6 or ACP7 Closed in the default model.

24. MAR04276, EC 2.7.7.1
   ATP + H+ + nicotinate ribonucleotide -> deamido-NAD + PPi  (nucleus)
   Genes: NMNAT1 Closed in the default model.

25. MAR04278, EC 6.3.5.1
   ATP + deamido-NAD + NH3 -> AMP + NAD+ + PPi  (nucleus)
   Genes: NADSYN1 Closed in the default model.

26. MAR07142, EC 3.2.2.5
   H2O + NAD+ -> ADP-ribose + H+ + nicotinamide  (extracellular)
   Genes: CD38 or BST1 Closed in the default model.

27. MAR07143, EC 3.2.2.5
   H2O + NAD+ -> ADP-ribose + H+ + nicotinamide  (cytosol)
   Genes: CD38 or BST1

28. MAR07623, EC 2.4.2.31
   [protein]-L-arginine + NAD+ -> [protein]-omega-N-(ADP-D-ribosyl)-L-arginine + H+ + nicotinamide  (cytosol)
   Genes: SIRT6 or ART4 or ART1 or ART3 or ART5 Closed in the default model.

29. MAR07625, EC 2.4.2.31
   [protein]-L-arginine + H2O + NAD+ -> [protein] + H+ + N(omega)-(ADP-D-ribosyl)-L-arginine + nicotinamide  (cytosol)
   Genes: SIRT6 or ART4 or ART1 or ART3 or ART5 Closed in the default model.

30. MAR07627, EC 3.2.2.5
   H2O + NADP+ -> ADP-ribose-2-phosphate + H+ + nicotinamide  (cytosol)
   Genes: CD38 or BST1 Closed in the default model.

31. MAR08788, EC 3.2.2.5
   H2O + NADP+ -> ADP-ribose-2-phosphate + H+ + nicotinamide  (extracellular)
   Genes: CD38 or BST1

32. MAR08790, EC 2.7.7.1
   ATP + H+ + nicotinamide D-ribonucleotide -> NAD+ + PPi  (nucleus)
   Genes: NMNAT1 Closed in the default model.

Genes: IDH1, IDH2, CYB5R4, CYB5R3, CYB5R1, CYB5R2, CYB5R5, HAAO, QPRT, ACP3, NT5C2, NT5C1A, NT5C3A, NT5C, NT5E, NT5C3B, RBAK, NT5C1B, NT5M, NT5C1B-RDH14, NMRK2, NMRK1, NAPRT, NUDT12, ENPP3, ENPP1, NMNAT2, NMNAT3, NMNAT1, NADSYN1, NAMPT, NADK, NADK2, ACP5, ACP4, ACP1, PXYLP1, ACP6, ACP7, PNP, CD38, BST1, SIRT6, ART4, ART1, ART3, ART5, NNMT